# Cardiolipin Biosynthesis CL(14:0/18:0/20:0/i-21:0) (SMP0200665)

Organism: Homo sapiens
Category: Metabolic

## Description
Cardiolipin (CL) is an important component of the inner mitochondrial membrane where it constitutes about 20% of the total lipid composition. It is essential for the optimal function of numerous enzymes that are involved in mitochondrial energy metabolism (Wikipedia). Cardiolipin biosynthesis occurs mainly in the mitochondria, but there also exists an alternative synthesis route for CDP-diacylglycerol that takes place in the endoplasmic reticulum. This second route may supplement this pathway. All membrane-localized enzymes are coloured dark green in the image. First, dihydroxyacetone phosphate (or glycerone phosphate) from glycolysis is used by the cytosolic enzyme glycerol-3-phosphate dehydrogenase [NAD(+)] to synthesize sn-glycerol 3-phosphate. Second, the mitochondrial outer membrane enzyme glycerol-3-phosphate acyltransferase esterifies an acyl-group to the sn-1 position of sn-glycerol 3-phosphate to form 1-acyl-sn-glycerol 3-phosphate (lysophosphatidic acid or LPA). Third, the enzyme 1-acyl-sn-glycerol-3-phosphate acyltransferase converts LPA into phosphatidic acid (PA or 1,2-diacyl-sn-glycerol 3-phosphate) by esterifying an acyl-group to the sn-2 position of the glycerol backbone. PA is then transferred to the inner mitochondrial membrane to continue cardiolipin synthesis. Fourth, magnesium-dependent phosphatidate cytidylyltransferase catalyzes the conversion of PA into CDP-diacylglycerol. Fifth, CDP-diacylglycerol--glycerol-3-phosphate 3-phosphatidyltransferase synthesizes phosphatidylglycerophosphate (PGP). Sixth, phosphatidylglycerophosphatase and protein-tyrosine phosphatase dephosphorylates PGP to form phosphatidylglycerol (PG). Last, cardiolipin synthase catalyzes the synthesis of cardiolipin by transferring a phosphatidyl group from a second CDP-diacylglycerol to PG. It requires a divalent metal cation cofactor.

## References
PMID 16678169, PMID 21173190, PMID 22409430, PMID 16460752, PMID 24549054, PMID 7772607, PMID 14702039, PMID 17974005